Propanoate metabolism in an organism or community that the file does not name
Subsystem of R. opacus PD630 (LBLQMM/RhodococcusGSM), a genome-scale metabolic model of an organism or community that the file does not name. It holds 3 reactions and 13 genes.
The model file names no subsystems; reactions are grouped by the subsystem or pathway that their identifiers have in BiGG, VMH, KEGG or MetaCyc, so a group may be only a fragment of its pathway.

1. Acetyl-CoA synthase (propionate), EC 6.2.1.17
   ATP + CoA + Propionate (n-C3:0) -> AMP + Propanoyl-CoA + Diphosphate  (cytosol)
   Genes: WP_005248479.1 or WP_005250389.1 or WP_005250868.1 or WP_080578205.1

2. Propionyl-CoA carboxylase, EC 6.4.1.3
   ATP + Bicarbonate + Propanoyl-CoA -> ADP + H+ + (S)-Methylmalonyl-CoA + Phosphate  (cytosol)
   Genes: WP_005248832.1 or WP_005250634.1 or (WP_005239544.1 and WP_025433112.1) or (WP_005239546.1 and WP_005247842.1) or (WP_005245735.1 and WP_025433113.1) or (WP_025433112.1 and WP_025433113.1)

3. (S)-Methylmalonate semialdehyde:NAD+ oxidoreductase (CoA-propanoylating), EC 1.2.1.27
   CoA + NAD+ + (S)-Methylmalonate semialdehyde -> CO2 + NADH + Propanoyl-CoA  (cytosol)
   Genes: WP_037179827.1

Genes: WP_005248479.1, WP_005250389.1, WP_005250868.1, WP_080578205.1, WP_037179827.1, WP_005248832.1, WP_005250634.1, WP_005239544.1, WP_025433112.1, WP_005239546.1, WP_005247842.1, WP_005245735.1, WP_025433113.1